Metabolic pathways - Candidatus Nucleicultrix amoebiphila (part 1 of 3)
KEGG pathway naf01100
Organism: Candidatus Nucleicultrix amoebiphila (Prokaryotes > Bacteria > Alphaproteobacteria > Nucleicultrix)
Derived from the reference map by orthology, which does not show that the pathway is active here.
Class: Pathway map

## Fatty acid biosynthesis, elongation (module M00083, complete in this genome)
1. Acetyl-[acyl-carrier protein] + Malonyl-[acyl-carrier protein] <=> Acetoacetyl-[acp]. Acetyl-[acyl-carrier protein] + Malonyl-[acyl-carrier protein] <=> Acetoacetyl-[acp] + CO2 + Acyl-carrier protein (R04355, EC 2.3.1.179). Catalysed by 3-oxoacyl-[acyl-carrier-protein] synthase II: GQ61_08015.
2. Acetoacetyl-[acp] <=> (3R)-3-Hydroxybutanoyl-[acyl-carrier protein]. (3R)-3-Hydroxybutanoyl-[acyl-carrier protein] + NADP+ <=> Acetoacetyl-[acp] + NADPH + H+ (R04533, EC 1.1.1.100). Catalysed by 3-oxoacyl-[acyl-carrier protein] reductase: GQ61_03130, GQ61_08005.
3. (3R)-3-Hydroxybutanoyl-[acyl-carrier protein] <=> But-2-enoyl-[acyl-carrier protein]. (3R)-3-Hydroxybutanoyl-[acyl-carrier protein] <=> But-2-enoyl-[acyl-carrier protein] + H2O (R04428, EC 4.2.1.59). Catalysed by 3-hydroxyacyl-[acyl-carrier-protein] dehydratase: GQ61_01315.
4. But-2-enoyl-[acyl-carrier protein] <=> Butyryl-[acp]. Butyryl-[acp] + NAD+ <=> But-2-enoyl-[acyl-carrier protein] + NADH + H+ (R04429, EC 1.3.1.9). Catalysed by enoyl-[acyl-carrier protein] reductase I: GQ61_08820, GQ61_08935. Alternatively: Butyryl-[acp] + NADP+ <=> But-2-enoyl-[acyl-carrier protein] + NADPH + H+ (R04430, EC 1.3.1.10). Catalysed by enoyl-[acyl-carrier protein] reductase I: GQ61_08820, GQ61_08935.
5. Butyryl-[acp] + Malonyl-[acyl-carrier protein] <=> 3-Oxohexanoyl-[acp]. Butyryl-[acp] + Malonyl-[acyl-carrier protein] <=> 3-Oxohexanoyl-[acp] + CO2 + Acyl-carrier protein (R04952, EC 2.3.1.179). Catalysed by 3-oxoacyl-[acyl-carrier-protein] synthase II: GQ61_08015.
6. 3-Oxohexanoyl-[acp] <=> (3R)-3-Hydroxyhexanoyl-[acyl-carrier protein]. (3R)-3-Hydroxyhexanoyl-[acyl-carrier protein] + NADP+ <=> 3-Oxohexanoyl-[acp] + NADPH + H+ (R04953, EC 1.1.1.100). Catalysed by 3-oxoacyl-[acyl-carrier protein] reductase: GQ61_03130, GQ61_08005.
7. (3R)-3-Hydroxyhexanoyl-[acyl-carrier protein] <=> trans-Hex-2-enoyl-[acp]. (3R)-3-Hydroxyhexanoyl-[acyl-carrier protein] <=> trans-Hex-2-enoyl-[acp] + H2O (R04954, EC 4.2.1.59). Catalysed by 3-hydroxyacyl-[acyl-carrier-protein] dehydratase: GQ61_01315.
8. trans-Hex-2-enoyl-[acp] <=> Hexanoyl-[acp]. Hexanoyl-[acp] + NAD+ <=> trans-Hex-2-enoyl-[acp] + NADH + H+ (R04955, EC 1.3.1.9). Catalysed by enoyl-[acyl-carrier protein] reductase I: GQ61_08820, GQ61_08935. Alternatively: Hexanoyl-[acp] + NADP+ <=> trans-Hex-2-enoyl-[acp] + NADPH + H+ (R04956, EC 1.3.1.10). Catalysed by enoyl-[acyl-carrier protein] reductase I: GQ61_08820, GQ61_08935.
9. Hexanoyl-[acp] + Malonyl-[acyl-carrier protein] <=> 3-Oxooctanoyl-[acp]. Hexanoyl-[acp] + Malonyl-[acyl-carrier protein] <=> 3-Oxooctanoyl-[acp] + CO2 + Acyl-carrier protein (R04957, EC 2.3.1.179). Catalysed by 3-oxoacyl-[acyl-carrier-protein] synthase II: GQ61_08015.
10. 3-Oxooctanoyl-[acp] <=> (3R)-3-Hydroxyoctanoyl-[acyl-carrier protein]. (3R)-3-Hydroxyoctanoyl-[acyl-carrier protein] + NADP+ <=> 3-Oxooctanoyl-[acp] + NADPH + H+ (R04536, EC 1.1.1.100). Catalysed by 3-oxoacyl-[acyl-carrier protein] reductase: GQ61_03130, GQ61_08005.
11. (3R)-3-Hydroxyoctanoyl-[acyl-carrier protein] <=> trans-Oct-2-enoyl-[acp]. (3R)-3-Hydroxyoctanoyl-[acyl-carrier protein] <=> trans-Oct-2-enoyl-[acp] + H2O (R04537, EC 4.2.1.59). Catalysed by 3-hydroxyacyl-[acyl-carrier-protein] dehydratase: GQ61_01315.
12. trans-Oct-2-enoyl-[acp] <=> Octanoyl-[acp]. Octanoyl-[acp] + NAD+ <=> trans-Oct-2-enoyl-[acp] + NADH + H+ (R04958, EC 1.3.1.9). Catalysed by enoyl-[acyl-carrier protein] reductase I: GQ61_08820, GQ61_08935. Alternatively: Octanoyl-[acp] + NADP+ <=> trans-Oct-2-enoyl-[acp] + NADPH + H+ (R04959, EC 1.3.1.10). Catalysed by enoyl-[acyl-carrier protein] reductase I: GQ61_08820, GQ61_08935.
13. Octanoyl-[acp] + Malonyl-[acyl-carrier protein] <=> 3-Oxodecanoyl-[acp]. Octanoyl-[acp] + Malonyl-[acyl-carrier protein] <=> 3-Oxodecanoyl-[acp] + CO2 + Acyl-carrier protein (R04960, EC 2.3.1.179). Catalysed by 3-oxoacyl-[acyl-carrier-protein] synthase II: GQ61_08015.
14. 3-Oxodecanoyl-[acp] <=> (3R)-3-Hydroxydecanoyl-[acyl-carrier protein]. (3R)-3-Hydroxydecanoyl-[acyl-carrier protein] + NADP+ <=> 3-Oxodecanoyl-[acp] + NADPH (R04534, EC 1.1.1.100). Catalysed by 3-oxoacyl-[acyl-carrier protein] reductase: GQ61_03130, GQ61_08005.
15. (3R)-3-Hydroxydecanoyl-[acyl-carrier protein] <=> trans-Dec-2-enoyl-[acp]. (3R)-3-Hydroxydecanoyl-[acyl-carrier protein] <=> trans-Dec-2-enoyl-[acp] + H2O (R04535, EC 4.2.1.59). Catalysed by 3-hydroxyacyl-[acyl-carrier-protein] dehydratase: GQ61_01315.
16. trans-Dec-2-enoyl-[acp] <=> Decanoyl-[acp]. Decanoyl-[acp] + NAD+ <=> trans-Dec-2-enoyl-[acp] + NADH + H+ (R04961, EC 1.3.1.9). Catalysed by enoyl-[acyl-carrier protein] reductase I: GQ61_08820, GQ61_08935. Alternatively: Decanoyl-[acp] + NADP+ <=> trans-Dec-2-enoyl-[acp] + NADPH + H+ (R04962, EC 1.3.1.10). Catalysed by enoyl-[acyl-carrier protein] reductase I: GQ61_08820, GQ61_08935.
17. Decanoyl-[acp] + Malonyl-[acyl-carrier protein] <=> 3-Oxododecanoyl-[acp]. Decanoyl-[acp] + Malonyl-[acyl-carrier protein] <=> 3-Oxododecanoyl-[acp] + CO2 + Acyl-carrier protein (R04963, EC 2.3.1.179). Catalysed by 3-oxoacyl-[acyl-carrier-protein] synthase II: GQ61_08015.
18. 3-Oxododecanoyl-[acp] <=> (3R)-3-Hydroxydodecanoyl-[acyl-carrier protein]. (3R)-3-Hydroxydodecanoyl-[acyl-carrier protein] + NADP+ <=> 3-Oxododecanoyl-[acp] + NADPH + H+ (R04964, EC 1.1.1.100). Catalysed by 3-oxoacyl-[acyl-carrier protein] reductase: GQ61_03130, GQ61_08005.
19. (3R)-3-Hydroxydodecanoyl-[acyl-carrier protein] <=> trans-Dodec-2-enoyl-[acp]. (3R)-3-Hydroxydodecanoyl-[acyl-carrier protein] <=> trans-Dodec-2-enoyl-[acp] + H2O (R04965, EC 4.2.1.59). Catalysed by 3-hydroxyacyl-[acyl-carrier-protein] dehydratase: GQ61_01315.
20. trans-Dodec-2-enoyl-[acp] <=> Dodecanoyl-[acyl-carrier protein]. Dodecanoyl-[acyl-carrier protein] + NAD+ <=> trans-Dodec-2-enoyl-[acp] + NADH + H+ (R04724, EC 1.3.1.9). Catalysed by enoyl-[acyl-carrier protein] reductase I: GQ61_08820, GQ61_08935. Alternatively: Dodecanoyl-[acyl-carrier protein] + NADP+ <=> trans-Dodec-2-enoyl-[acp] + NADPH + H+ (R04725, EC 1.3.1.10). Catalysed by enoyl-[acyl-carrier protein] reductase I: GQ61_08820, GQ61_08935.
21. Dodecanoyl-[acyl-carrier protein] + Malonyl-[acyl-carrier protein] <=> 3-Oxotetradecanoyl-[acp]. Dodecanoyl-[acyl-carrier protein] + Malonyl-[acyl-carrier protein] <=> 3-Oxotetradecanoyl-[acp] + CO2 + Acyl-carrier protein (R04726, EC 2.3.1.179). Catalysed by 3-oxoacyl-[acyl-carrier-protein] synthase II: GQ61_08015.
22. 3-Oxotetradecanoyl-[acp] <=> (3R)-3-Hydroxytetradecanoyl-[acyl-carrier protein]. (3R)-3-Hydroxytetradecanoyl-[acyl-carrier protein] + NADP+ <=> 3-Oxotetradecanoyl-[acp] + NADPH + H+ (R04566, EC 1.1.1.100). Catalysed by 3-oxoacyl-[acyl-carrier protein] reductase: GQ61_03130, GQ61_08005.
23. (3R)-3-Hydroxytetradecanoyl-[acyl-carrier protein] <=> trans-Tetradec-2-enoyl-[acp]. (3R)-3-Hydroxytetradecanoyl-[acyl-carrier protein] <=> trans-Tetradec-2-enoyl-[acp] + H2O (R04568, EC 4.2.1.59). Catalysed by 3-hydroxyacyl-[acyl-carrier-protein] dehydratase: GQ61_01315.
24. trans-Tetradec-2-enoyl-[acp] <=> Tetradecanoyl-[acp]. Tetradecanoyl-[acp] + NAD+ <=> trans-Tetradec-2-enoyl-[acp] + NADH + H+ (R04966, EC 1.3.1.9). Catalysed by enoyl-[acyl-carrier protein] reductase I: GQ61_08820, GQ61_08935. Alternatively: Tetradecanoyl-[acp] + NADP+ <=> trans-Tetradec-2-enoyl-[acp] + NADPH + H+ (R04967, EC 1.3.1.10). Catalysed by enoyl-[acyl-carrier protein] reductase I: GQ61_08820, GQ61_08935.
25. Tetradecanoyl-[acp] + Malonyl-[acyl-carrier protein] <=> 3-Oxohexadecanoyl-[acp]. Tetradecanoyl-[acp] + Malonyl-[acyl-carrier protein] <=> 3-Oxohexadecanoyl-[acp] + CO2 + Acyl-carrier protein (R04968, EC 2.3.1.179). Catalysed by 3-oxoacyl-[acyl-carrier-protein] synthase II: GQ61_08015.
26. 3-Oxohexadecanoyl-[acp] <=> (3R)-3-Hydroxypalmitoyl-[acyl-carrier protein]. (3R)-3-Hydroxypalmitoyl-[acyl-carrier protein] + NADP+ <=> 3-Oxohexadecanoyl-[acp] + NADPH + H+ (R04543, EC 1.1.1.100). Catalysed by 3-oxoacyl-[acyl-carrier protein] reductase: GQ61_03130, GQ61_08005.
27. (3R)-3-Hydroxypalmitoyl-[acyl-carrier protein] <=> trans-Hexadec-2-enoyl-[acp]. (3R)-3-Hydroxypalmitoyl-[acyl-carrier protein] <=> trans-Hexadec-2-enoyl-[acp] + H2O (R04544, EC 4.2.1.59). Catalysed by 3-hydroxyacyl-[acyl-carrier-protein] dehydratase: GQ61_01315.
28. trans-Hexadec-2-enoyl-[acp] <=> Hexadecanoyl-[acp]. Hexadecanoyl-[acp] + NAD+ <=> trans-Hexadec-2-enoyl-[acp] + NADH + H+ (R04969, EC 1.3.1.9). Catalysed by enoyl-[acyl-carrier protein] reductase I: GQ61_08820, GQ61_08935. Alternatively: Hexadecanoyl-[acp] + NADP+ <=> trans-Hexadec-2-enoyl-[acp] + NADPH + H+ (R04970, EC 1.3.1.10). Catalysed by enoyl-[acyl-carrier protein] reductase I: GQ61_08820, GQ61_08935.

## Citrate cycle (TCA cycle, Krebs cycle) (module M00009, complete in this genome)
1. Acetyl-CoA + Oxaloacetate <=> Citrate. Citrate + CoA <=> Acetyl-CoA + H2O + Oxaloacetate (R00351, EC 2.3.3.1). Catalysed by citrate synthase: gltA (GQ61_00660).
2. Citrate <=> Isocitrate. Citrate <=> cis-Aconitate + H2O (R01325, EC 4.2.1.3). Catalysed by aconitate hydratase: GQ61_00680. Then: Isocitrate <=> cis-Aconitate + H2O (R01900, EC 4.2.1.3). Catalysed by aconitate hydratase: GQ61_00680. Alternatively: Citrate <=> Isocitrate (R01324, EC 4.2.1.3). Catalysed by aconitate hydratase: GQ61_00680.
3. Isocitrate <=> 2-Oxoglutarate. Isocitrate + NADP+ <=> Oxalosuccinate + NADPH + H+ (R01899, EC 1.1.1.42). Catalysed by isocitrate dehydrogenase: GQ61_04800. Then: Oxalosuccinate <=> 2-Oxoglutarate + CO2 (R00268, EC 1.1.1.42). Catalysed by isocitrate dehydrogenase: GQ61_04800. Alternatively: Isocitrate + NADP+ <=> 2-Oxoglutarate + CO2 + NADPH + H+ (R00267, EC 1.1.1.42). Catalysed by isocitrate dehydrogenase: GQ61_04800.
4. 2-Oxoglutarate + Enzyme N6-(lipoyl)lysine => [Dihydrolipoyllysine-residue succinyltransferase] S-succinyldihydrolipoyllysine. 2-Oxoglutarate + Thiamin diphosphate <=> 3-Carboxy-1-hydroxypropyl-ThPP + CO2 (R00621, EC 1.2.4.2). Catalysed by 2-oxoglutarate dehydrogenase E1 component: sucA (GQ61_00460). Then: 3-Carboxy-1-hydroxypropyl-ThPP + Enzyme N6-(lipoyl)lysine <=> [Dihydrolipoyllysine-residue succinyltransferase] S-succinyldihydrolipoyllysine + Thiamin diphosphate (R03316, EC 1.2.4.2). Catalysed by 2-oxoglutarate dehydrogenase E1 component: sucA. Alternatively: 2-Oxoglutarate + Enzyme N6-(lipoyl)lysine <=> [Dihydrolipoyllysine-residue succinyltransferase] S-succinyldihydrolipoyllysine + CO2 (R01700, EC 1.2.4.2). Catalysed by 2-oxoglutarate dehydrogenase E1 component: sucA.
5. [Dihydrolipoyllysine-residue succinyltransferase] S-succinyldihydrolipoyllysine => Succinyl-CoA + Enzyme N6-(dihydrolipoyl)lysine. Succinyl-CoA + Enzyme N6-(dihydrolipoyl)lysine <=> CoA + [Dihydrolipoyllysine-residue succinyltransferase] S-succinyldihydrolipoyllysine (R02570, EC 2.3.1.61). Catalysed by 2-oxoglutarate dehydrogenase E2 component (dihydrolipoamide succinyltransferase): GQ61_00465.
6. Enzyme N6-(dihydrolipoyl)lysine <=> Enzyme N6-(lipoyl)lysine. Enzyme N6-(dihydrolipoyl)lysine + NAD+ <=> Enzyme N6-(lipoyl)lysine + NADH + H+ (R07618, EC 1.8.1.4). Catalysed by dihydrolipoyl dehydrogenase: GQ61_00470, GQ61_08875.
7. Succinyl-CoA <=> Succinate. ATP + Succinate + CoA <=> ADP + Orthophosphate + Succinyl-CoA (R00405, EC 6.2.1.5). Catalysed by succinyl-CoA synthetase alpha subunit: GQ61_00455; succinyl-CoA synthetase beta subunit: sucC (GQ61_00450).
8. Succinate <=> Fumarate. Quinone + Succinate <=> Hydroquinone + Fumarate (R02164, EC 1.3.5.1). Catalysed by succinate dehydrogenase flavoprotein subunit: GQ61_07790; succinate dehydrogenase iron-sulfur subunit: GQ61_07795; succinate dehydrogenase cytochrome b subunit: GQ61_07780.
9. Fumarate <=> (S)-Malate. (S)-Malate <=> Fumarate + H2O (R01082, EC 4.2.1.2). Catalysed by fumarate hydratase, class II: GQ61_03470.
10. (S)-Malate <=> Oxaloacetate. (S)-Malate + NAD+ <=> Oxaloacetate + NADH + H+ (R00342, EC 1.1.1.37). Catalysed by malate dehydrogenase: GQ61_00445.

## Deoxyribonucleotide biosynthesis, ADP/GDP/CDP/UDP => dATP/dGTP/dCTP/dUTP (module M00053, complete in this genome)
1. ADP <=> dADP. dADP + Thioredoxin disulfide + H2O <=> Thioredoxin + ADP (R02017, EC 1.17.4.1). Catalysed by ribonucleoside-diphosphate reductase alpha chain: GQ61_01960; ribonucleoside-diphosphate reductase beta chain: GQ61_01005.
2. dADP <=> dATP. ATP + dADP <=> ADP + dATP (R01137, EC 2.7.4.6). Catalysed by nucleoside-diphosphate kinase: ndk (GQ61_08395).
3. New starting compound: GDP <=> dGDP. dGDP + Thioredoxin disulfide + H2O <=> GDP + Thioredoxin (R02019, EC 1.17.4.1). Catalysed by ribonucleoside-diphosphate reductase alpha chain: GQ61_01960; ribonucleoside-diphosphate reductase beta chain: GQ61_01005.
4. dGDP <=> dGTP. ATP + dGDP <=> ADP + dGTP (R01857, EC 2.7.4.6). Catalysed by nucleoside-diphosphate kinase: ndk.
5. New starting compound: CDP <=> dCDP. dCDP + Thioredoxin disulfide + H2O <=> Thioredoxin + CDP (R02024, EC 1.17.4.1). Catalysed by ribonucleoside-diphosphate reductase alpha chain: GQ61_01960; ribonucleoside-diphosphate reductase beta chain: GQ61_01005.
6. dCDP <=> dCTP. ATP + dCDP <=> ADP + dCTP (R02326, EC 2.7.4.6). Catalysed by nucleoside-diphosphate kinase: ndk.
7. New starting compound: UDP <=> dUDP. dUDP + Thioredoxin disulfide + H2O <=> Thioredoxin + UDP (R02018, EC 1.17.4.1). Catalysed by ribonucleoside-diphosphate reductase alpha chain: GQ61_01960; ribonucleoside-diphosphate reductase beta chain: GQ61_01005.
8. dUDP <=> dUTP. ATP + dUDP <=> ADP + dUTP (R02331, EC 2.7.4.6). Catalysed by nucleoside-diphosphate kinase: ndk.

## Pyrimidine deoxyribonucleotide biosynthesis, UDP => dTTP (module M00938, complete in this genome)
1. UDP <=> dUDP. Reaction R02018 (GQ61_01960, GQ61_01005), as in step 7 of module M00053.
2. dUDP <=> dUTP. Reaction R02331 (ndk), as in step 8 of module M00053.
3. dUTP <=> dUMP. dUTP + H2O <=> dUMP + Diphosphate (R02100, EC 3.6.1.23). Catalysed by dUTP diphosphatase: GQ61_07885.
4. dUMP <=> dTMP. 5,10-Methylenetetrahydrofolate + dUMP + NADPH + H+ <=> Tetrahydrofolate + dTMP + NADP+ (R06613, EC 2.1.1.148). Catalysed by thymidylate synthase (FAD): GQ61_02470.
5. dTMP <=> dTDP. ATP + dTMP <=> ADP + dTDP (R02094, EC 2.7.4.9). Catalysed by dTMP kinase: GQ61_01840.
6. dTDP <=> dTTP. ATP + dTDP <=> ADP + dTTP (R02093, EC 2.7.4.6). Catalysed by nucleoside-diphosphate kinase: ndk.

## Lipoic acid biosynthesis, plants and bacteria, octanoyl-ACP => dihydrolipoyl-E2/H (module M00881, complete in this genome)
1. Octanoyl-[acp] <=> [Lipoyl-carrier protein E2]-N6-octanoyl-L-lysine. Octanoyl-[acp] + Lipoyl-carrier protein E2 <=> [Lipoyl-carrier protein E2]-N6-octanoyl-L-lysine + Acyl-carrier protein (R12427, EC 2.3.1.181). Catalysed by lipoyl(octanoyl) transferase: GQ61_05400.
2. [Lipoyl-carrier protein E2]-N6-octanoyl-L-lysine <=> Enzyme N6-(dihydrolipoyl)lysine. [Lipoyl-carrier protein E2]-N6-octanoyl-L-lysine + [Fe-S] cluster scaffold protein carrying a [4Fe-4S]2+ cluster + 2 S-Adenosyl-L-methionine + 2 Reduced [2Fe-2S] ferredoxin + 8 H+ <=> Enzyme N6-(dihydrolipoyl)lysine + [Fe-S] cluster scaffold protein + 2 Hydrogen sulfide + 4 Fe2+ + 2 L-Methionine + 2 5'-Deoxyadenosine + 2 Oxidized [2Fe-2S] ferredoxin (R12423, EC 2.8.1.8). Catalysed by lipoyl synthase: GQ61_08880.
3. From the substrate of step 1: Octanoyl-[acp] <=> [Glycine cleavage system H]-N6-octanoyl-L-lysine. Octanoyl-[acp] + Glycine cleavage system H <=> [Glycine cleavage system H]-N6-octanoyl-L-lysine + Acyl-carrier protein (R12428, EC 2.3.1.181). Catalysed by lipoyl(octanoyl) transferase: GQ61_05400.
4. [Glycine cleavage system H]-N6-octanoyl-L-lysine <=> Dihydrolipoylprotein. [Glycine cleavage system H]-N6-octanoyl-L-lysine + [Fe-S] cluster scaffold protein carrying a [4Fe-4S]2+ cluster + 2 S-Adenosyl-L-methionine + 2 Reduced [2Fe-2S] ferredoxin + 8 H+ <=> Dihydrolipoylprotein + [Fe-S] cluster scaffold protein + 2 Hydrogen sulfide + 4 Fe2+ + 2 L-Methionine + 2 5'-Deoxyadenosine + 2 Oxidized [2Fe-2S] ferredoxin (R12424, EC 2.8.1.8). Catalysed by lipoyl synthase: GQ61_08880.

## UDP-GlcNAc biosynthesis, prokaryotes, Fru-6P => UDP-GlcNAc (module M00909, complete in this genome)
1. D-Fructose 6-phosphate <=> D-Glucosamine 6-phosphate. L-Glutamine + D-Fructose 6-phosphate <=> L-Glutamate + D-Glucosamine 6-phosphate (R00768, EC 2.6.1.16). Catalysed by glutamine---fructose-6-phosphate transaminase (isomerizing): GQ61_09290.
2. D-Glucosamine 6-phosphate <=> alpha-D-Glucosamine 1-phosphate. alpha-D-Glucosamine 1-phosphate <=> D-Glucosamine 6-phosphate (R02060, EC 5.4.2.10). Catalysed by phosphoglucosamine mutase: GQ61_04330.
3. alpha-D-Glucosamine 1-phosphate <=> N-Acetyl-alpha-D-glucosamine 1-phosphate. Acetyl-CoA + alpha-D-Glucosamine 1-phosphate <=> CoA + N-Acetyl-alpha-D-glucosamine 1-phosphate (R05332, EC 2.3.1.157). Catalysed by bifunctional UDP-N-acetylglucosamine pyrophosphorylase / glucosamine-1-phosphate N-acetyltransferase: GQ61_09295.
4. N-Acetyl-alpha-D-glucosamine 1-phosphate <=> UDP-N-acetyl-alpha-D-glucosamine. UTP + N-Acetyl-alpha-D-glucosamine 1-phosphate <=> Diphosphate + UDP-N-acetyl-alpha-D-glucosamine (R00416, EC 2.7.7.23). Catalysed by bifunctional UDP-N-acetylglucosamine pyrophosphorylase / glucosamine-1-phosphate N-acetyltransferase: GQ61_09295.

## GDP-Man biosynthesis, Fru-6P => GDP-Man (module M01000, complete in this genome)
1. D-Fructose 6-phosphate <=> D-Mannose 6-phosphate. D-Mannose 6-phosphate <=> D-Fructose 6-phosphate (R00772, EC 5.3.1.8). Catalysed by mannose-1-phosphate guanylyltransferase / mannose-6-phosphate isomerase: GQ61_03675.
2. D-Mannose 6-phosphate <=> D-Mannose 1-phosphate (R01818, EC 5.4.2.8). Catalysed by phosphomannomutase: GQ61_09220.
3. D-Mannose 1-phosphate <=> GDP-mannose. GTP + D-Mannose 1-phosphate <=> Diphosphate + GDP-mannose (R00885, EC 2.7.7.13). Catalysed by mannose-1-phosphate guanylyltransferase / mannose-6-phosphate isomerase: GQ61_03675.

## Proline degradation, proline => glutamate (module M00970, complete in this genome)
1. L-Proline <=> (S)-1-Pyrroline-5-carboxylate. L-Proline + Quinone <=> (S)-1-Pyrroline-5-carboxylate + Hydroquinone (R01253, EC 1.5.5.2). Catalysed by RHH-type transcriptional regulator, proline utilization regulon repressor / proline dehydrogenase / delta 1-pyrroline-5-carboxylate dehydrogenase: GQ61_07165.
2. (S)-1-Pyrroline-5-carboxylate <=> L-Glutamate 5-semialdehyde. L-Glutamate 5-semialdehyde <=> (S)-1-Pyrroline-5-carboxylate + H2O (R03314). Non-enzymatic.
3. L-Glutamate 5-semialdehyde <=> L-Glutamate. L-Glutamate 5-semialdehyde + NADP+ + H2O <=> L-Glutamate + NADPH + H+ (R13148, EC 1.2.1.88). Catalysed by RHH-type transcriptional regulator, proline utilization regulon repressor / proline dehydrogenase / delta 1-pyrroline-5-carboxylate dehydrogenase: GQ61_07165.

## UDP-GlcA/GalA biosynthesis, UDP-Glc => UDP-GlcA => UDP-GalA (module M00999, complete in this genome)
1. UDP-glucose <=> UDP-glucuronate. UDP-glucose + H2O + 2 NAD+ <=> UDP-glucuronate + 2 NADH + 2 H+ (R00286, EC 1.1.1.22). Catalysed by UDPglucose 6-dehydrogenase: GQ61_09215.
2. UDP-glucuronate <=> UDP-D-galacturonate (R01385, EC 5.1.3.6). Catalysed by UDP-glucuronate 4-epimerase: GQ61_00825.

## Pimeloyl-ACP biosynthesis, BioC-BioH pathway, malonyl-ACP => pimeloyl-ACP (module M00572, partly present)
1. Malonyl-[acyl-carrier protein] <=> Malonyl-[acp] methyl ester. Reaction R09543. No gene is listed for this step.
2. Malonyl-[acp] methyl ester <=> 3-Ketoglutaryl-[acp] methyl ester. Malonyl-[acp] methyl ester + Malonyl-[acyl-carrier protein] <=> 3-Ketoglutaryl-[acp] methyl ester + CO2 + Acyl-carrier protein (R10115, EC 2.3.1.179). Catalysed by 3-oxoacyl-[acyl-carrier-protein] synthase II: GQ61_08015.
3. 3-Ketoglutaryl-[acp] methyl ester <=> 3-Hydroxyglutaryl-[acp] methyl ester. 3-Ketoglutaryl-[acp] methyl ester + NADPH + H+ <=> 3-Hydroxyglutaryl-[acp] methyl ester + NADP+ (R10116, EC 1.1.1.100). Catalysed by 3-oxoacyl-[acyl-carrier protein] reductase: GQ61_03130, GQ61_08005.
4. 3-Hydroxyglutaryl-[acp] methyl ester <=> Enoylglutaryl-[acp] methyl ester. 3-Hydroxyglutaryl-[acp] methyl ester <=> Enoylglutaryl-[acp] methyl ester + H2O (R10117, EC 4.2.1.59). Catalysed by 3-hydroxyacyl-[acyl-carrier-protein] dehydratase: GQ61_01315.
5. Enoylglutaryl-[acp] methyl ester <=> Glutaryl-[acp] methyl ester. Enoylglutaryl-[acp] methyl ester + NADPH + H+ <=> Glutaryl-[acp] methyl ester + NADP+ (R10118, EC 1.3.1.10). Catalysed by enoyl-[acyl-carrier protein] reductase I: GQ61_08820, GQ61_08935.
6. Glutaryl-[acp] methyl ester <=> 3-Ketopimeloyl-[acp] methyl ester. Glutaryl-[acp] methyl ester + Malonyl-[acyl-carrier protein] <=> 3-Ketopimeloyl-[acp] methyl ester + CO2 + Acyl-carrier protein (R10119, EC 2.3.1.179). Catalysed by 3-oxoacyl-[acyl-carrier-protein] synthase II: GQ61_08015.
7. 3-Ketopimeloyl-[acp] methyl ester <=> 3-Hydroxypimeloyl-[acp] methyl ester. 3-Ketopimeloyl-[acp] methyl ester + NADPH + H+ <=> 3-Hydroxypimeloyl-[acp] methyl ester + NADP+ (R10120, EC 1.1.1.100). Catalysed by 3-oxoacyl-[acyl-carrier protein] reductase: GQ61_03130, GQ61_08005.
8. 3-Hydroxypimeloyl-[acp] methyl ester <=> Enoylpimeloyl-[acp] methyl ester. 3-Hydroxypimeloyl-[acp] methyl ester <=> Enoylpimeloyl-[acp] methyl ester + H2O (R10121, EC 4.2.1.59). Catalysed by 3-hydroxyacyl-[acyl-carrier-protein] dehydratase: GQ61_01315.
9. Enoylpimeloyl-[acp] methyl ester <=> Pimeloyl-[acyl-carrier protein] methyl ester. Enoylpimeloyl-[acp] methyl ester + NADPH + H+ <=> Pimeloyl-[acyl-carrier protein] methyl ester + NADP+ (R10122, EC 1.3.1.10). Catalysed by enoyl-[acyl-carrier protein] reductase I: GQ61_08820, GQ61_08935.
10. Pimeloyl-[acyl-carrier protein] methyl ester <=> Pimeloyl-[acyl-carrier protein]. Reaction R09725. No gene is listed for this step.

## Glycolysis (Embden-Meyerhof pathway), glucose => pyruvate (module M00001, partly present)
1. alpha-D-Glucose <=> alpha-D-Glucose 6-phosphate. Reaction R01786 or R02189 or R09085. No gene is listed for this step.
2. alpha-D-Glucose 6-phosphate <=> D-Fructose 6-phosphate. Reaction R13199. No gene is listed for this step.
3. D-Fructose 6-phosphate <=> D-Fructose 1,6-bisphosphate. ATP + D-Fructose 6-phosphate <=> ADP + D-Fructose 1,6-bisphosphate (R00756, EC 2.7.1.11). Catalysed by ATP-dependent phosphofructokinase / diphosphate-dependent phosphofructokinase: GQ61_05295.
4. D-Fructose 1,6-bisphosphate <=> Glycerone phosphate + D-Glyceraldehyde 3-phosphate (R01068, EC 4.1.2.13). Catalysed by fructose-bisphosphate aldolase, class I: GQ61_02300.
5. Glycerone phosphate <=> D-Glyceraldehyde 3-phosphate. Reaction R01015. No gene is listed for this step.
6. D-Glyceraldehyde 3-phosphate <=> 3-Phospho-D-glyceroyl phosphate. D-Glyceraldehyde 3-phosphate + Orthophosphate + NAD+ <=> 3-Phospho-D-glyceroyl phosphate + NADH + H+ (R01061, EC 1.2.1.12). Catalysed by glyceraldehyde 3-phosphate dehydrogenase (phosphorylating): gapA (GQ61_00705).
7. 3-Phospho-D-glyceroyl phosphate <=> 3-Phospho-D-glycerate. ATP + 3-Phospho-D-glycerate <=> ADP + 3-Phospho-D-glyceroyl phosphate (R01512, EC 2.7.2.3). Catalysed by phosphoglycerate kinase: pgk (GQ61_05390).
8. 3-Phospho-D-glycerate <=> 2-Phospho-D-glycerate. 2-Phospho-D-glycerate <=> 3-Phospho-D-glycerate (R01518, EC 5.4.2.12). Catalysed by 2,3-bisphosphoglycerate-independent phosphoglycerate mutase: GQ61_02890.
9. 2-Phospho-D-glycerate <=> Phosphoenolpyruvate. 2-Phospho-D-glycerate <=> Phosphoenolpyruvate + H2O (R00658, EC 4.2.1.11). Catalysed by enolase 1/2/3: eno (GQ61_00750).
10. Phosphoenolpyruvate <=> Pyruvate. ATP + Pyruvate <=> ADP + Phosphoenolpyruvate (R00200, EC 2.7.1.40). Catalysed by pyruvate kinase: GQ61_01655.

## KDO2-lipid A biosynthesis, Raetz pathway, LpxL-LpxM type (module M00060, partly present)
1. UDP-N-acetyl-alpha-D-glucosamine <=> UDP-3-O-(3-hydroxytetradecanoyl)-N-acetylglucosamine. (3R)-3-Hydroxytetradecanoyl-[acyl-carrier protein] + UDP-N-acetyl-alpha-D-glucosamine <=> Acyl-carrier protein + UDP-3-O-(3-hydroxytetradecanoyl)-N-acetylglucosamine (R04567, EC 2.3.1.129). Catalysed by UDP-N-acetylglucosamine acyltransferase: GQ61_01310.
2. UDP-3-O-(3-hydroxytetradecanoyl)-N-acetylglucosamine <=> UDP-3-O-(3-hydroxytetradecanoyl)-D-glucosamine. Reaction R04587. No gene is listed for this step.
3. UDP-3-O-(3-hydroxytetradecanoyl)-D-glucosamine <=> UDP-2,3-bis(3-hydroxytetradecanoyl)glucosamine. Reaction R04550. No gene is listed for this step.
4. UDP-2,3-bis(3-hydroxytetradecanoyl)glucosamine <=> Lipid X. UDP-2,3-bis(3-hydroxytetradecanoyl)glucosamine + H2O <=> UMP + Lipid X (R04549, EC 3.6.1.54). Catalysed by UDP-2,3-diacylglucosamine hydrolase: GQ61_01305.
5. UDP-2,3-bis(3-hydroxytetradecanoyl)glucosamine + Lipid X <=> Lipid A disaccharide. UDP-2,3-bis(3-hydroxytetradecanoyl)glucosamine + Lipid X <=> UDP + Lipid A disaccharide (R04606, EC 2.4.1.182). Catalysed by lipid-A-disaccharide synthase: GQ61_01300.
6. Lipid A disaccharide <=> 2,3,2'3'-Tetrakis(3-hydroxytetradecanoyl)-D-glucosaminyl-1,6-beta-D-glucosamine 1,4'-bisphosphate. ATP + Lipid A disaccharide <=> ADP + 2,3,2'3'-Tetrakis(3-hydroxytetradecanoyl)-D-glucosaminyl-1,6-beta-D-glucosamine 1,4'-bisphosphate (R04657, EC 2.7.1.130). Catalysed by tetraacyldisaccharide 4'-kinase: GQ61_03280.
7. 2,3,2'3'-Tetrakis(3-hydroxytetradecanoyl)-D-glucosaminyl-1,6-beta-D-glucosamine 1,4'-bisphosphate <=> 3-Deoxy-D-manno-octulosonyl-lipid IV(A). 2,3,2'3'-Tetrakis(3-hydroxytetradecanoyl)-D-glucosaminyl-1,6-beta-D-glucosamine 1,4'-bisphosphate + CMP-3-deoxy-D-manno-octulosonate <=> 3-Deoxy-D-manno-octulosonyl-lipid IV(A) + CMP (R04658, EC 2.4.99.12). Catalysed by 3-deoxy-D-manno-octulosonic-acid transferase: GQ61_03275.
8. 3-Deoxy-D-manno-octulosonyl-lipid IV(A) <=> KDO2-lipid IVA. 3-Deoxy-D-manno-octulosonyl-lipid IV(A) + CMP-3-deoxy-D-manno-octulosonate <=> KDO2-lipid IVA + CMP (R05074, EC 2.4.99.13). Catalysed by 3-deoxy-D-manno-octulosonic-acid transferase: GQ61_03275.
9. KDO2-lipid IVA <=> Lauroyl-KDO2-lipid IV(A). Reaction R05146. No gene is listed for this step.
10. Lauroyl-KDO2-lipid IV(A) <=> KDO2-lipid A. Reaction R05075. No gene is listed for this step.

## Heme biosynthesis, plants and bacteria, glutamate => heme (module M00121, partly present)
1. L-Glutamate <=> L-Glutamyl-tRNA(Glu). tRNA(Glu) + L-Glutamate + ATP <=> L-Glutamyl-tRNA(Glu) + Diphosphate + AMP (R05578, EC 6.1.1.17). Catalysed by glutamyl-tRNA synthetase: GQ61_00635, GQ61_09275.
2. L-Glutamyl-tRNA(Glu) <=> (S)-4-Amino-5-oxopentanoate. Reaction R04109. No gene is listed for this step.
3. (S)-4-Amino-5-oxopentanoate <=> 5-Aminolevulinate. Reaction R02272. No gene is listed for this step.
4. 5-Aminolevulinate <=> Porphobilinogen. 2 5-Aminolevulinate <=> Porphobilinogen + 2 H2O (R00036, EC 4.2.1.24). Catalysed by porphobilinogen synthase: GQ61_02065.
5. Porphobilinogen <=> Hydroxymethylbilane. 4 Porphobilinogen + H2O <=> Hydroxymethylbilane + 4 Ammonia (R00084, EC 2.5.1.61). Catalysed by hydroxymethylbilane synthase: GQ61_03215.
6. Hydroxymethylbilane <=> Uroporphyrinogen III. Hydroxymethylbilane <=> Uroporphyrinogen III + H2O (R03165, EC 4.2.1.75). Catalysed by uroporphyrinogen-III synthase: GQ61_03210.
7. Uroporphyrinogen III <=> Coproporphyrinogen III. Reaction R03197. No gene is listed for this step.
8. Coproporphyrinogen III <=> Protoporphyrinogen IX. Coproporphyrinogen III + Oxygen <=> Protoporphyrinogen IX + 2 CO2 + 2 H2O (R03220, EC 1.3.3.3). Catalysed by coproporphyrinogen III oxidase: GQ61_04440.
9. Protoporphyrinogen IX <=> Protoporphyrin. Protoporphyrinogen IX + 3 Acceptor <=> Protoporphyrin + 3 Reduced acceptor (R12605, EC 1.3.99.-). Catalysed by protoporphyrinogen IX oxidase: GQ61_05795.
10. Protoporphyrin <=> Heme. Reaction R00310. No gene is listed for this step.

## Ubiquinone biosynthesis, prokaryotes, chorismate (+ polyprenyl-PP) => ubiquinol (module M00117, partly present)
1. Chorismate <=> 4-Hydroxybenzoate. Reaction R01302. No gene is listed for this step.
2. 4-Hydroxybenzoate + all-trans-Polyprenyl diphosphate <=> 4-Hydroxy-3-polyprenylbenzoate. all-trans-Polyprenyl diphosphate + 4-Hydroxybenzoate <=> 4-Hydroxy-3-polyprenylbenzoate + Diphosphate (R05000, EC 2.5.1.39). Catalysed by 4-hydroxybenzoate polyprenyltransferase: GQ61_01910.
3. 4-Hydroxy-3-polyprenylbenzoate <=> 2-Polyprenylphenol. Reaction R04985. No gene is listed for this step.
4. 2-Polyprenylphenol <=> 2-Polyprenyl-6-hydroxyphenol. Reaction R08768. No gene is listed for this step.
5. 2-Polyprenyl-6-hydroxyphenol <=> 2-Polyprenyl-6-methoxyphenol. 2-Polyprenyl-6-hydroxyphenol + S-Adenosyl-L-methionine <=> 2-Polyprenyl-6-methoxyphenol + S-Adenosyl-L-homocysteine (R08769, EC 2.1.1.222). Catalysed by 2-polyprenyl-6-hydroxyphenyl methylase / 3-demethylubiquinone-9 3-methyltransferase: GQ61_07310, GQ61_08265.
6. 2-Polyprenyl-6-methoxyphenol <=> 2-Methoxy-6-all-trans-polyprenyl-1,4-benzoquinol. Reaction R12658. No gene is listed for this step.
7. 2-Methoxy-6-all-trans-polyprenyl-1,4-benzoquinol <=> 5-Methoxy-2-methyl-3-(all-trans-polyprenyl)benzene-1,4-diol. S-Adenosyl-L-methionine + 2-Methoxy-6-all-trans-polyprenyl-1,4-benzoquinol <=> S-Adenosyl-L-homocysteine + 5-Methoxy-2-methyl-3-(all-trans-polyprenyl)benzene-1,4-diol (R09737, EC 2.1.1.201). Catalysed by demethylmenaquinone methyltransferase / 2-methoxy-6-polyprenyl-1,4-benzoquinol methylase: GQ61_08750.
8. 5-Methoxy-2-methyl-3-(all-trans-polyprenyl)benzene-1,4-diol <=> 3-Demethylubiquinol. 5-Methoxy-2-methyl-3-(all-trans-polyprenyl)benzene-1,4-diol + Reduced acceptor + Oxygen <=> 3-Demethylubiquinol + Acceptor + H2O (R12067, EC 1.14.99.60). Catalysed by 3-demethoxyubiquinol 3-hydroxylase: GQ61_05360.
9. 3-Demethylubiquinol <=> Ubiquinol. S-Adenosyl-L-methionine + 3-Demethylubiquinol <=> S-Adenosyl-L-homocysteine + Ubiquinol (R12657, EC 2.1.1.64). Catalysed by 2-polyprenyl-6-hydroxyphenyl methylase / 3-demethylubiquinone-9 3-methyltransferase: GQ61_07310, GQ61_08265.

## Guanine ribonucleotide biosynthesis, IMP => GDP,GTP (module M00050, partly present)
1. IMP <=> Xanthosine 5'-phosphate. Reaction R01130. No gene is listed for this step.
